Pathway: Bacterial chemotaxis - Pseudomonas aeruginosa PA38182
KEGG pathway paeu02030
Organism: Pseudomonas aeruginosa PA38182 (Prokaryotes > Bacteria > other Gammaproteobacteria > Pseudomonas)
Derived from the reference map by orthology, which does not show that the pathway is active here.
Only part of this genome's gene assignments is listed here.
Class: Cellular Processes > Cell motility

Chemotaxis is the process by which cells sense chemical gradients in their environment and then move towards more favorable conditions. In chemotaxis, events at the receptors control autophosphorylation of the CheA histidine kinase, and the phosphohistidine is the substrate for the response regulator CheY, which catalyzes the transfer of the phosphoryl group to a conserved aspartate. The resulting CheY-P can interact with the switch mechanism in the motor. This interaction causes a change in behavior, such as in direction or speed of rotation of flagella.

## Interactions and regulation (reference wiring, genes placed by orthology)
* Key: -> activation, -| inhibition, => induced expression, =| repressed expression, --- binding, -+- dissociation, ..> indirect effect, -/- lost interaction, ... state change.
* BN889_00231 [cheA]/BN889_01547 [cheA] -> BN889_01544 [cheY]; BN889_00226 [cheB]/BN889_01548 [cheB]; BN889_03719 [cheV] (phosphorylation)
* BN889_00226 [cheB]/BN889_01548 [cheB] -> BN889_00233 [mcp]/BN889_05633 [mcp]; aer_2 (demethylation, inhibition)
* aer_2 -> the complex of BN889_00230 [cheW] + BN889_00231 [cheA]/BN889_01547 [cheA]
* BN889_00233 [mcp]/BN889_05633 [mcp] -> the complex of BN889_00230 [cheW] + BN889_00231 [cheA]/BN889_01547 [cheA]
* BN889_01544 [cheY] ..> the complex of fliN + BN889_01531 [fliM] + fliG
* the complex of fliN + BN889_01531 [fliM] + fliG ..> the complex of motC/motA + motD/motB
* BN889_00227 [cheD] -> BN889_00233 [mcp]/BN889_05633 [mcp]; aer_2
* BN889_00228 [cheR]/BN889_03718 [cheR] -> BN889_00233 [mcp]/BN889_05633 [mcp]; aer_2 (methylation, inhibition)
* cheZ -| BN889_01544 [cheY] (dephosphorylation)
* fliN -| BN889_01544 [cheY] (dephosphorylation)
* D-Ribose -> rbsB
* Dipeptide -> BN889_05023 [dppA]/BN889_05896 [dppA]

## Genes
* BN889_00228: putative chemotaxis protein methyltransferase [K00575; EC 2.1.1.80]
* BN889_03718: putative chemotaxis protein methyltransferase [K00575; EC 2.1.1.80]
* fliG (BN889_01172): flagellar motor switch protein G [K02410]
* BN889_01531: flagellar motor switch protein [K02416]
* fliN (BN889_01532): flagellar motor switch protein [K02417]
* motC (BN889_01549): flagellar motor protein [K02556]
* motA (BN889_05494): flagellar motor protein MotA [K02556]
* motD (BN889_01550): flagellar motor protein MotD [K02557]
* motB (BN889_05493): flagellar motor protein MotB [K02557]
* BN889_00233: putative chemotaxis transducer [K03406]
* BN889_05633: putative chemotaxis transducer [K03406]
* BN889_00231: putative two-component sensor [K03407; EC 2.7.13.3]
* BN889_01547: putative two-component sensor [K03407; EC 2.7.13.3]
* BN889_00230: putative purine-binding chemotaxis protein [K03408]
* BN889_00227: putative chemotaxis protein [K03411; EC 3.5.1.44]
* BN889_00226: chemotaxis-specific methylesterase [K03412; EC 3.1.1.61, 3.5.1.44]
* BN889_01548: chemotaxis-specific methylesterase [K03412; EC 3.1.1.61, 3.5.1.44]
* BN889_01544: response regulator receiver protein [K03413]
* cheZ (BN889_01545): chemotaxis protein CheZ [K03414]
* BN889_03719: putative chemotaxis protein [K03415]
* aer_2 (BN889_01671): aerotaxis receptor [K03776]
* rbsB (BN889_02108): ribose transport system substrate-binding protein [K10439]
* BN889_05023: putative binding protein component of ABC transporter [K12368]
* BN889_05896: putative binding protein component of ABC dipeptide transporter [K12368]
